Protein export - Chlamydia trachomatis A/5291
KEGG pathway ctrx03060
Organism: Chlamydia trachomatis A/5291 (Prokaryotes > Bacteria > Chlamydiota > Chlamydia)
The steps and any description are KEGG's general ones. This genome's genes are matched to them by orthology.
Class: Genetic Information Processing > Folding, sorting and degradation

Genes
A5291_00550: preprotein translocase subunit SecY [K03076]
A5291_00337: preprotein translocase subunit SecE [K03073]
A5291_00374: preprotein translocase subunit SecG [K03075]
A5291_00481: bifunctional preprotein translocase subunit SecD/SecF [K12257]
A5291_00798: preprotein translocase subunit YajC [K03210]
A5291_00267: putative inner membrane protein translocase component YidC [K03217]
A5291_00753: preprotein translocase subunit SecA [K03070; EC 7.4.2.8]
A5291_00027: signal recognition particle protein [K03106; EC 3.6.5.4]
A5291_00884: signal recognition particle-docking protein FtsY [K03110]
A5291_00022: signal peptidase I [K03100; EC 3.4.21.89]
A5291_00435: lipoprotein signal peptidase [K03101; EC 3.4.23.36]
